One subsystem of AGORA2 Helicobacter pylori PeCan18, a genome-scale metabolic model of Helicobacter pylori PeCan18, version 2.01: 7 reactions and 10 genes.
Reactions are grouped by the subsystem they have in other AGORA2 strains.

1. ATP:branched-chain-fatty-acid 1-phosphotransferase
   ATP + H+ + Isobutyrate, 2-Methylpropanoate <=> 2-Methylpropanoyl phosphate + ADP  (cytoplasm)
   Genes: WP_000909634.1

2. (S)-Methylmalonyl-CoA hydrolase
   H2O + (S)-methylmalonyl-CoA(5-) <=> Methylmalonate + CoA + H+  (cytoplasm)
   Genes: HPPC18_RS04300

3. 3-Oxopropanoate:NADP+ oxidoreductase (decarboxylating, CoA-acetylating)
   CoA + 3-oxopropanoate + NADP+ <=> H+ + Malonyl-CoA + NADPH  (cytoplasm)
   Genes: HPPC18_RS05855 or WP_000860968.1

4. Malonyl CoA pyruvate carboxytransferase
   Malonyl-CoA + Pyruvate <=> Acetyl-CoA + Oxaloacetate  (cytoplasm)
   Genes: HPPC18_RS01805 or WP_001124634.1

5. S 2 Methyl 3 oxopropanoyl CoA pyruvate carboxyltransferase
   (S)-methylmalonyl-CoA(5-) + Pyruvate <=> Oxaloacetate + Propanoyl-CoA  (cytoplasm)
   Genes: WP_001124634.1 or HPPC18_RS01805

6. Phosphate acetyltransferase, EC 2.3.1.8
   phosphate + Propanoyl-CoA => CoA + Propanoyl phosphate  (cytoplasm)
   Genes: WP_001191497.1 or HPPC18_RS04385

7. Propionate kinase, EC 2.7.2.1
   ADP + Propanoyl phosphate <=> ATP + Propionate  (cytoplasm)
   Genes: WP_000404853.1 or HPPC18_RS04380

Subsystem: Propanoate metabolism